One subsystem of HS_578T (SysBioChalmers/EnzymeConstrained_humanModels), a genome-scale metabolic model of Homo sapiens: 86 reactions and 91 genes.

1. HMR_3998, EC 3.6.1.5, 3.6.1.6
   ADP + H2O -> AMP + H+ + Pi  (cytosol)
   Genes: ENTPD1 or CANT1 or ENTPD5 or ENTPD4 or ENTPD6
   Evidence: PMID 11278936

2. HMR_4000, EC 4.6.1.1, 4.6.1.2
   ATP -> cAMP + PPi  (cytosol)
   Genes: ADCY7 or ADCY3 or NPR2 or ADCY9 or ADCY6
   Evidence: PMID 10966920, 15659711

3. HMR_4014, EC 3.1.4.17
   cAMP + H2O -> AMP + H+  (cytosol)
   Genes: PDE4A or PDE8A or ENSG00000112541 or PDE4D or IL18BP or PDE5A or PDE1C or PDE6D or PDE7B or PDE3A or PDE2A or PDE7A
   Evidence: PMID 10441464, 11368177, 14604994, 17324123, 3007144

4. HMR_4002, EC 2.7.4.3
   2 ADP <-> AMP + ATP  (cytosol)
   Genes: AK2 or AK6 or AK1 or AK3 or AK5 or AK4 or TAF9
   Evidence: PMID 16798851, 1969292, 211388, 6182143, 6244157

5. HMR_4004, EC 2.7.4.3
   2 ADP <-> AMP + ATP  (mitochondria)
   Genes: AK2 or AK6 or AK1 or AK3 or AK5 or AK4 or TAF9
   Evidence: PMID 16798851, 1969292, 211388, 6182143, 6244157

6. HMR_4010, EC 3.1.3.5
   AMP + H2O -> adenosine + Pi  (cytosol)
   Genes: NT5C2 or NT5C3A or NT5C or NT5E or NT5C3B or RBAK or NT5M
   Evidence: PMID 1550832

7. HMR_4012, EC 2.7.1.20, 2.7.1.74
   adenosine + ATP -> ADP + AMP + H+  (cytosol)
   Genes: ADK or DCK
   Evidence: PMID 132087, 3030413, 6315069

8. HMR_4481, EC 3.5.4.4
   adenosine + H2O -> inosine + NH3  (cytosol)
   Genes: ADA
   Evidence: PMID 15016824

9. HMR_4574, EC 2.4.2.1
   inosine + Pi <-> hypoxanthine + ribose-1-phosphate  (cytosol)
   Genes: PNP
   Evidence: PMID 2301, 37803

10. HMR_4418, EC 2.4.2.8
   IMP + PPi <-> hypoxanthine + PRPP  (cytosol)
   Genes: HPRT1
   Evidence: PMID 16861950

11. HMR_4709, EC 2.4.2.1, 2.4.2.4
   2-deoxy-D-ribose-1-phosphate + hypoxanthine <-> deoxyinosine + Pi  (cytosol)
   Genes: TYMP or PNP
   Evidence: PMID 2301, 37803

12. HMR_4085, EC 2.4.2.7
   AMP + PPi <-> adenine + PRPP  (cytosol)
   Genes: APRT
   Evidence: PMID 6778226, 692402

13. HMR_4695, EC 2.4.2.1, 2.4.2.4
   2-deoxy-D-ribose-1-phosphate + adenine <-> deoxyadenosine + Pi  (cytosol)
   Genes: TYMP or PNP
   Evidence: PMID 2301, 37803

14. HMR_4694, EC 3.5.4.4
   deoxyadenosine + H2O -> deoxyinosine + NH3  (cytosol)
   Genes: ADA
   Evidence: PMID 12381379, 4625871, 9388

15. HMR_4406, EC 2.4.2.14
   glutamine + H2O + PRPP -> 5-phosphoribosylamine + glutamate + PPi  (cytosol)
   Genes: PPAT
   Evidence: PMID 447621, 8380692

16. HMR_4799, EC 6.3.4.13
   5-phosphoribosylamine + ATP + glycine -> ADP + GAR + H+ + Pi  (cytosol)
   Genes: GART
   Evidence: PMID 8299947

17. HMR_4452, EC 2.4.2.8
   GMP + PPi <-> guanine + PRPP  (cytosol)
   Genes: HPRT1
   Evidence: PMID 15178494, 17081813, 7402756

18. HMR_4603, EC 2.4.2.1, 2.4.2.4
   2-deoxy-D-ribose-1-phosphate + guanine <-> deoxyguanosine + Pi  (cytosol)
   Genes: TYMP or PNP
   Evidence: PMID 2301, 37803

19. HMR_4600, EC 2.7.1.113
   ATP + deoxyguanosine -> ADP + dGMP + H+  (cytosol)
   Genes: DGUOK
   Evidence: PMID 15748706

20. HMR_4602, EC 3.1.3.5
   dGMP + H2O -> deoxyguanosine + Pi  (cytosol)
   Genes: NT5C2 or NT5C3A or NT5C or NT5E or NT5C3B or RBAK or NT5M
   Evidence: PMID 11690631, 17405878, 6284244, 7999131

21. HMR_5353, EC 2.7.4.8
   ADP + dGDP <-> ATP + dGMP  (cytosol)
   Genes: GUK1
   Evidence: PMID 164875, 211390, 3024975, 4307347, 5552394

22. HMR_4651, EC 2.4.2.15, 2.4.2.1
   guanosine + Pi <-> guanine + ribose-1-phosphate  (cytosol)
   Genes: PNP
   Evidence: PMID 2301, 37803

23. HMR_4663, EC 2.4.2.1
   Pi + xanthosine <-> ribose-1-phosphate + xanthine  (cytosol)
   Genes: PNP
   Evidence: PMID 2301, 37803

24. HMR_4664, EC 2.4.2.22
   PRPP + xanthine -> PPi + xanthosine-5-phosphate  (cytosol)
   Genes: HPRT1

25. HMR_4046, EC 6.3.5.2
   ATP + glutamine + H2O + xanthosine-5-phosphate -> AMP + glutamate + GMP + 2 H+ + PPi  (cytosol)
   Genes: GMPS
   Evidence: PMID 3436958, 6260205, 8089153

26. HMR_4020, EC 2.7.4.8
   ADP + GDP <-> ATP + GMP  (cytosol)
   Genes: GUK1
   Evidence: PMID 8663313

27. HMR_4419, EC 1.7.1.7
   GMP + H+ + NADPH -> IMP + NADP+ + NH3  (cytosol)
   Genes: GMPR2 or GMPR
   Evidence: PMID 12009299, 12669231

28. HMR_4038, EC 3.5.4.10
   FAICAR <-> H2O + IMP  (cytosol)
   Genes: ATIC
   Evidence: PMID 8567683, 9332377

29. HMR_4040, EC 1.1.1.205
   H2O + IMP + NAD+ -> H+ + NADH + xanthosine-5-phosphate  (cytosol)
   Genes: IMPDH1 or IMPDH2
   Evidence: PMID 4371273

30. HMR_4453, EC 6.3.4.1
   ATP + NH3 + xanthosine-5-phosphate -> AMP + GMP + H+ + PPi  (cytosol)
   Genes: GMPS
   Evidence: PMID 6260205, 6698284, 7559506, 7706277, 8089153

31. HMR_4449, EC 3.1.3.5
   GMP + H2O -> guanosine + Pi  (cytosol)
   Genes: NT5C2 or NT5C3A or NT5C or NT5E or NT5C3B or RBAK or NT5M
   Evidence: PMID 10899995

32. HMR_4705, EC 3.1.3.5
   H2O + xanthosine-5-phosphate -> Pi + xanthosine  (cytosol)
   Genes: NT5C2 or NT5C3A or NT5C or NT5E or NT5C3B or RBAK or NT5M
   Evidence: PMID 11690631, 17405878, 6284244, 7999131

33. HMR_4042, EC 6.3.4.4
   aspartate + GTP + IMP -> adenylosuccinate + GDP + 2 H+ + Pi  (cytosol)
   Genes: ADSS2 or ADSS1
   Evidence: PMID 1592113

34. HMR_4412, EC 4.3.2.2
   AMP + fumarate <-> adenylosuccinate  (cytosol)
   Genes: TNRC6B or ADSL
   Evidence: PMID 1872474

35. HMR_4417, EC 3.1.3.5
   H2O + IMP -> inosine + Pi  (cytosol)
   Genes: NT5C2 or NT5C3A or NT5C or NT5E or NT5C3B or RBAK or NT5M
   Evidence: PMID 11690631, 7999131

36. HMR_4081, EC 3.1.3.5
   AMP + H2O -> adenosine + Pi  (extracellular)
   Genes: NT5C2 or NT5C3A or NT5C or NT5E or NT5C3B or RBAK or NT5M
   Evidence: PMID 1550832

37. HMR_4482, EC 3.5.4.4
   adenosine + H2O -> inosine + NH3  (extracellular)
   Genes: ADA
   Evidence: PMID 15016824

38. HMR_4082, EC 3.1.3.5
   AMP + H2O -> adenosine + Pi  (mitochondria)
   Genes: NT5C2 or NT5C3A or NT5C or NT5E or NT5C3B or RBAK or NT5M
   Evidence: PMID 1550832

39. HMR_4022, EC 4.6.1.1, 4.6.1.2
   GTP -> cGMP + PPi  (cytosol)
   Genes: ADCY7 or ADCY3 or NPR2 or ADCY9 or ADCY6
   Evidence: PMID 11952099

40. HMR_4048, EC 3.1.4.17, 3.1.4.35
   cGMP + H2O -> GMP + H+  (cytosol)
   Genes: PDE4A or PDE8A or ENSG00000112541 or PDE4D or IL18BP or PDE5A or PDE1C or PDE6D or PDE7B or PDE3A or PDE2A or PDE7A
   Evidence: PMID 14604994

41. HMR_4080, EC 3.5.4.17, 3.5.4.6
   AMP + H2O -> IMP + NH3  (cytosol)
   Genes: AMPD2 or AMPD3
   Evidence: PMID 12482028, 7034783

42. HMR_4086, EC 2.4.2.7
   AMP + PPi <-> adenine + PRPP  (extracellular)
   Genes: APRT
   Evidence: PMID 6778226, 692402

43. HMR_4134, EC 3.6.1.5, 3.6.1.6, 3.6.1.42
   GDP + H2O -> GMP + H+ + Pi  (extracellular)
   Genes: ENTPD1 or CANT1 or ENTPD5 or ENTPD4 or ENTPD6
   Evidence: PMID 8529670

44. HMR_4450, EC 3.1.3.5
   GMP + H2O -> guanosine + Pi  (extracellular)
   Genes: NT5C2 or NT5C3A or NT5C or NT5E or NT5C3B or RBAK or NT5M
   Evidence: PMID 10899995

45. HMR_4135, EC 2.7.4.8
   ADP + GDP <-> ATP + GMP  (mitochondria)
   Genes: GUK1
   Evidence: PMID 8663313

46. HMR_4451, EC 2.7.1.73
   ADP + GMP + H+ -> ATP + guanosine  (mitochondria)

47. HMR_4168, EC 3.6.1.19, 3.6.1.8
   GTP + H2O -> GMP + H+ + PPi  (cytosol)
   Genes: ITPA
   Evidence: PMID 11278832, 4310599

48. HMR_4171, EC 2.7.1.40
   GDP + H+ + PEP -> GTP + pyruvate  (cytosol)
   Genes: PKM
   Evidence: PMID 1009117, 7154942

49. HMR_4290, EC 3.6.1.5
   H2O + ITP -> H+ + IDP + Pi  (extracellular)
   Genes: ENTPD1
   Evidence: PMID 15652174, 16752921, 17095758

50. HMR_4486, EC 2.7.1.1
   glucose + ITP -> glucose-6-phosphate + H+ + IDP  (cytosol)
   Genes: HK1 or HK2
   Evidence: PMID 16906315, 7061426, 7150652, 8717435

51. HMR_4291, EC 2.7.4.6
   ADP + ITP <-> ATP + IDP  (cytosol)
   Genes: NME1-NME2 or NME3 or NME4 or NME7 or NME6 or NME1 or NME2
   Evidence: PMID 11768308

52. HMR_4488, EC 2.7.1.1
   fructose + ITP -> fructose-6-phosphate + H+ + IDP  (cytosol)
   Genes: HK1 or HK2
   Evidence: PMID 16906315, 7061426, 7150652, 8717435

53. HMR_4492, EC 2.7.1.1
   ITP + mannose -> H+ + IDP + mannose-6-phosphate  (cytosol)
   Genes: HK1 or HK2
   Evidence: PMID 16906315, 7061426, 7150652, 8717435

54. HMR_4495, EC 2.7.1.1
   glucosamine + ITP -> glucosamine-6-phosphate + H+ + IDP  (cytosol)
   Genes: HK1 or HK2
   Evidence: PMID 16906315, 7061426, 7150652, 8717435

55. HMR_4611, EC 1.17.4.1
   ATP + thioredoxin -> dATP + H2O + oxidized thioredoxin  (cytosol)
   Genes: (TXN2 or TXN) and RRM2B and RRM1 and RRM2
   Evidence: PMID 6121703, 8074691

56. HMR_4487, EC 2.7.1.1
   dATP + glucose -> dADP + glucose-6-phosphate + H+  (cytosol)
   Genes: HK1 or HK2
   Evidence: PMID 16906315, 7061426, 7150652, 8717435

57. HMR_4421, EC 2.7.1.40
   dADP + H+ + PEP -> dATP + pyruvate  (cytosol)
   Genes: PKM
   Evidence: PMID 1009117, 7154942

58. HMR_4489, EC 2.7.1.1
   dATP + fructose -> dADP + fructose-6-phosphate + H+  (cytosol)
   Genes: HK1 or HK2
   Evidence: PMID 16906315, 7061426, 7150652, 8717435

59. HMR_4480, EC 2.7.4.11, 2.7.4.3
   ADP + dADP <-> ATP + dAMP  (cytosol)
   Genes: AK2 or ACADVL or AK6 or ACOX3 or AK1 or ACADM or AK3 or ACAD8 or AK5 or AK4 or ACAD9
   Evidence: PMID 11768308

60. HMR_4632, EC 3.1.3.5
   dAMP + H2O -> deoxyadenosine + Pi  (cytosol)
   Genes: NT5C2 or NT5C3A or NT5C or NT5E or NT5C3B or RBAK or NT5M
   Evidence: PMID 11690631, 17405878, 6284244, 7999131

61. HMR_4044, EC 2.7.4.6
   ADP + dATP <-> ATP + dADP  (cytosol)
   Genes: NME1-NME2 or NME3 or NME4 or NME7 or NME6 or NME1 or NME2
   Evidence: PMID 11768308

62. HMR_4493, EC 2.7.1.1
   dATP + mannose -> dADP + H+ + mannose-6-phosphate  (cytosol)
   Genes: HK1 or HK2
   Evidence: PMID 16906315, 7061426, 7150652, 8717435

63. HMR_4496, EC 2.7.1.1
   dATP + glucosamine -> dADP + glucosamine-6-phosphate + H+  (cytosol)
   Genes: HK1 or HK2
   Evidence: PMID 16906315, 7061426, 7150652, 8717435

64. HMR_4612, EC 1.17.4.1
   ADP + thioredoxin -> dADP + H2O + oxidized thioredoxin  (cytosol)
   Genes: (TXN2 or TXN) and RRM2B and RRM1 and RRM2
   Evidence: PMID 6121703, 8074691

65. HMR_4614, EC 1.17.4.1
   GTP + thioredoxin -> dGTP + H2O + oxidized thioredoxin  (cytosol)
   Genes: (TXN2 or TXN) and RRM2B and RRM1 and RRM2
   Evidence: PMID 6121703, 8074691

66. HMR_4570, EC 2.7.4.6
   ADP + dGTP <-> ATP + dGDP  (cytosol)
   Genes: NME1-NME2 or NME3 or NME4 or NME7 or NME6 or NME1 or NME2
   Evidence: PMID 11768308, 2546816, 2832402

67. HMR_4573, EC 2.7.1.40
   dGDP + H+ + PEP -> dGTP + pyruvate  (cytosol)
   Genes: PKM
   Evidence: PMID 1009117, 7154942

68. HMR_4615, EC 1.17.4.1
   GDP + thioredoxin -> dGDP + H2O + oxidized thioredoxin  (cytosol)
   Genes: (TXN2 or TXN) and RRM2B and RRM1 and RRM2
   Evidence: PMID 6121703, 8074691

69. HMR_4617, EC 1.17.4.1
   CTP + thioredoxin -> dCTP + H2O + oxidized thioredoxin  (cytosol)
   Genes: (TXN2 or TXN) and RRM2B and RRM1 and RRM2
   Evidence: PMID 6121703, 8074691

70. HMR_4618, EC 1.17.4.1
   thioredoxin + UTP -> dUTP + H2O + oxidized thioredoxin  (cytosol)
   Genes: (TXN2 or TXN) and RRM2B and RRM1 and RRM2
   Evidence: PMID 6121703, 8074691

71. HMR_4619, EC 1.17.4.1
   CDP + thioredoxin -> dCDP + H2O + oxidized thioredoxin  (cytosol)
   Genes: (TXN2 or TXN) and RRM2B and RRM1 and RRM2
   Evidence: PMID 6121703, 8074691

72. HMR_4621, EC 1.17.4.1
   thioredoxin + UDP -> dUDP + H2O + oxidized thioredoxin  (cytosol)
   Genes: (TXN2 or TXN) and RRM2B and RRM1 and RRM2
   Evidence: PMID 6121703, 8074691

73. HMR_4804, EC 4.1.1.21
   5-phosphoribosyl-4-carboxy-5-aminoimidazole + H+ <-> AIR + CO2  (cytosol)
   Genes: PAICS
   Evidence: PMID 4772278

74. HMR_4808, EC 6.3.5.3
   ATP + glutamine + H2O + N-formyl-GAR -> 5-phosphoribosylformylglycinamidine + ADP + glutamate + H+ + Pi  (cytosol)
   Genes: PFAS
   Evidence: PMID 6722784

75. HMR_4802, EC 6.3.3.1
   5-phosphoribosylformylglycinamidine + ATP -> ADP + AIR + 2 H+ + Pi  (cytosol)
   Genes: GART
   Evidence: PMID 4084560

76. HMR_4810, EC 6.3.2.6
   5-phosphoribosyl-4-carboxy-5-aminoimidazole + aspartate + ATP -> ADP + H+ + Pi + SAICAR  (cytosol)
   Genes: PAICS
   Evidence: PMID 17224163

77. HMR_4812, EC 4.3.2.2
   AICAR + fumarate <-> SAICAR  (cytosol)
   Genes: TNRC6B or ADSL
   Evidence: PMID 1872474

78. HMR_4814, EC 2.1.2.3
   10-formyl-THF + AICAR <-> FAICAR + THF  (cytosol)
   Genes: ATIC
   Evidence: PMID 11381136

79. HMR_5301, EC 2.7.1.48
   GTP + uridine -> GDP + H+ + UMP  (cytosol)
   Genes: UCK1 or UCK2 or UCKL1

80. HMR_6602, EC 1.11.1.7
   H2O2 + urate <-> alloxan + 2 H+ + urea  (cytosol)
   Genes: PRDX6 or PXDN
   Evidence: PMID 10600166

81. HMR_6603, EC 1.11.1.7
   H2O2 + urate <-> alloxan + 2 H+ + urea  (extracellular)
   Genes: PRDX6 or PXDN
   Evidence: PMID 10600166

82. HMR_7144, EC 3.6.1.13, 3.6.1.53
   ADP-ribose + H2O -> AMP + 2 H+ + ribose-5-phosphate  (cytosol)
   Genes: TRPM2 or NUDT5 or ADPRM or NUDT9

83. HMR_4016, EC 2.7.4.6
   ADP + GTP <-> ATP + GDP  (cytosol)
   Genes: NME1-NME2 or NME3 or NME4 or NME7 or NME6 or NME1 or NME2
   Evidence: PMID 11768308

84. HMR_4018, EC 2.7.4.6
   ADP + GTP <-> ATP + GDP  (mitochondria)
   Genes: NME1-NME2 or NME3 or NME4 or NME7 or NME6 or NME1 or NME2
   Evidence: PMID 11768308

85. HMR_4420, EC 2.7.4.6
   ADP + dATP -> ATP + dADP  (mitochondria)
   Genes: NME1-NME2 or NME3 or NME4 or NME7 or NME6 or NME1 or NME2
   Evidence: PMID 11768308

86. HMR_4572, EC 2.7.4.6
   ADP + dGTP -> ATP + dGDP  (mitochondria)
   Genes: NME1-NME2 or NME3 or NME4 or NME7 or NME6 or NME1 or NME2
   Evidence: PMID 11768308, 2546816, 2832402

Subsystem: Purine metabolism